A KEGG organism pathway
Organism: Polynucleobacter sp. SHI8 (Prokaryotes > Bacteria > Betaproteobacteria > Polynucleobacter)
Projected from a reference pathway through KEGG orthologs, so not all of it need apply to this organism.
Only part of this genome's gene assignments is listed here.

Reactions
  Trinitrotoluene => 4-Hydroxylamino-2,6-dinitrotoluene. Trinitrotoluene + 2 NADPH + 2 H+ <=> 4-Hydroxylamino-2,6-dinitrotoluene + 2 NADP+ + H2O (R08014, EC 1.-.-.-). Catalysed by N-ethylmaleimide reductase: PSHI8_11710.
  Trinitrotoluene => 4-Hydroxylamino-2,6-dinitrotoluene. Trinitrotoluene + 2 NADH + 2 H+ <=> 4-Hydroxylamino-2,6-dinitrotoluene + 2 NAD+ + H2O (R08017, EC 1.-.-.-). Catalysed by N-ethylmaleimide reductase: PSHI8_11710.
  Trinitrotoluene => 2-Hydroxylamino-4,6-dinitrotoluene. Trinitrotoluene + 2 NADH + 2 H+ <=> 2-Hydroxylamino-4,6-dinitrotoluene + 2 NAD+ + H2O (R08042, EC 1.-.-.-). Catalysed by N-ethylmaleimide reductase: PSHI8_11710.
  2,4-Dinitrotoluene => 4-Methyl-5-nitrocatechol. 2,4-Dinitrotoluene + NADH + Oxygen + H+ <=> 4-Methyl-5-nitrocatechol + NAD+ + Nitrite (R09233, EC 1.14.12.24). Catalysed by naphthalene 1,2-dioxygenase ferredoxin component: ndoA (PSHI8_16380).

The pathway described above: Nitrotoluene degradation - Polynucleobacter sp. SHI8
KEGG pathway poln00633
Class: Metabolism > Xenobiotics biodegradation and metabolism
